Purine catabolism in Enterococcus faecium HF50105
Subsystem of AGORA2 Enterococcus faecium HF50105, a genome-scale metabolic model of Enterococcus faecium HF50105, version 2.01. It holds 7 reactions and 6 genes.

- 5-amino-1-(5-phospho-D-ribosyl)imidazole-4-carboxylate + H+ → 5-amino-1-(5-phospho-D-ribosyl)imidazole + CO2 in the cytosol. 5aizc decarboxylase (EC 4.1.1.21), encoded by (SQY_RS09795 and SQY_RS09800) or SQY_RS09795 or SQY_RS09800.
- 2-deoxyadenosine + phosphate ⇌ 2-Deoxy-D-ribose 1-phosphate + Adenine in the cytosol. Purine-Nucleoside Phosphorylase (Deoxyadenosine) (EC 2.4.2.1), encoded by SQY_RS03540 or SQY_RS03535.
- Deoxyguanosine + phosphate ⇌ 2-Deoxy-D-ribose 1-phosphate + Guanine in the cytosol. Purine-Nucleoside Phosphorylase (Deoxyguanosine) (EC 2.4.2.1, 2.4.2.4), encoded by SQY_RS03540 or SQY_RS03535.
- Deoxyinosine + phosphate ⇌ 2-Deoxy-D-ribose 1-phosphate + Hypoxanthine in the cytosol. Purine-Nucleoside Phosphorylase (Deoxyinosine) (EC 2.4.2.1, 2.4.2.4), encoded by SQY_RS03535 or SQY_RS03540.
- Inosine + phosphate ⇌ Hypoxanthine + alpha-D-Ribose 1-phosphate in the cytosol. Purine-Nucleoside Phosphorylase (Inosine) (EC 2.4.2.1, 2.4.2.15), encoded by SQY_RS03535 or SQY_RS03540.
- Guanosine + phosphate ⇌ Guanine + alpha-D-Ribose 1-phosphate in the cytosol. Purine-Nucleoside Phosphorylase (Guanosine) (EC 2.4.2.1, 2.4.2.15), encoded by SQY_RS03535 or SQY_RS03540.
- 5-Phospho-alpha-D-ribose 1-diphosphate + Xanthine → Diphosphate + Xanthosine 5-phosphate in the cytosol. xanthine phosphoribosyltransferase (EC 2.4.2.22, 2.4.2.8), encoded by SQY_RS15085 or SQY_RS09810.